bg11-EX_photon_e478.046-treatment_0h_30Context_Model (extrevaro/e-merlin): Photosynthesis
Organism: an organism or community that the file does not name
6 reactions and 76 genes.
The model file names no subsystems; reactions are grouped by the subsystem or pathway that their identifiers have in BiGG, VMH, KEGG or MetaCyc, so a group may be only a fragment of its pathway.

1. Mehler reaction (MEHLER), EC 1.6.3.2
   H+ + NADPH + 0.5 O2 → H2O + NADP+  (cytosol)
   Genes: SGL_RS11685 and SGL_RS14955

2. Cyclic Electron Flow (FQR)
   2 H+ [cytosol] + Plastoquinone [thylakoid lumen] + 2 Reduced ferredoxin [cytosol] → Plastoquinol [thylakoid lumen] + 2 Oxidized ferredoxin [cytosol]
   Genes: SGL_RS06050

3. Ferredoxin---NADP+ reductase (FNOR), EC 1.18.1.2
   H+ + NADP+ + 2 Reduced ferredoxin ⇌ NADPH + 2 Oxidized ferredoxin  (cytosol)
   Genes: (SGL_RS06260 and SGL_RS08960 and SGL_RS11630) or (SGL_RS08960 and SGL_RS10530 and SGL_RS11630) or (SGL_RS08960 and SGL_RS11630 and SGL_RS12135) or (SGL_RS08960 and SGL_RS11630 and SGL_RS13450)

4. Photosystem I (plastocyanin) (PSI)
   2 Plastocyanin(Cu+) [thylakoid lumen] + 2 Oxidized ferredoxin [cytosol] + 2 Light [cytosol] → 2 Plastocyanin(Cu2+) [thylakoid lumen] + 2 Reduced ferredoxin [cytosol]
   Genes: (SGL_RS02435 and SGL_RS02560 and SGL_RS02600 and SGL_RS03975 and SGL_RS04090 and SGL_RS06050 and SGL_RS06305 and SGL_RS06310 and SGL_RS09805 and SGL_RS09810 and SGL_RS09960 and SGL_RS11240 and SGL_RS12620 and SGL_RS12695 and SGL_RS17820 and SGL_RS17825) or (SGL_RS02435 and SGL_RS02560 and SGL_RS03975 and SGL_RS04090 and SGL_RS06050 and SGL_RS06305 and SGL_RS06310 and SGL_RS09805 and SGL_RS09810 and SGL_RS09960 and SGL_RS11240 and SGL_RS12620 and SGL_RS12695 and SGL_RS17240 and SGL_RS17820 and SGL_RS17825)

5. Cytochrome b6/f complex (CBFCu)
   2 H+ [cytosol] + Plastoquinol [thylakoid lumen] + 2 Plastocyanin(Cu2+) [thylakoid lumen] → 4 H+ [thylakoid lumen] + Plastoquinone [thylakoid lumen] + 2 Plastocyanin(Cu+) [thylakoid lumen]
   Genes: SGL_RS03465 and SGL_RS04660 and SGL_RS05230 and SGL_RS05235 and SGL_RS05240 and SGL_RS05245 and SGL_RS05250 and SGL_RS05875 and SGL_RS07315 and SGL_RS07320 and SGL_RS07605 and SGL_RS08580 and SGL_RS08585 and SGL_RS08590 and SGL_RS10475 and SGL_RS10620 and SGL_RS12650 and SGL_RS13200 and SGL_RS13205 and SGL_RS13610 and SGL_RS16365 and SGL_RS17175 and SGL_RS17600 and SGL_RS18155

6. Photosystem II (PSII)
   2 H+ [cytosol] + Plastoquinone [thylakoid lumen] + H2O [thylakoid lumen] + 2 Light [cytosol] → 2 H+ [thylakoid lumen] + Plastoquinol [thylakoid lumen] + 0.5 O2 [thylakoid lumen]
   Genes: SGL_RS01910 and SGL_RS02070 and SGL_RS02635 and SGL_RS02645 and SGL_RS03265 and SGL_RS04440 and SGL_RS04525 and SGL_RS04530 and SGL_RS04535 and SGL_RS04540 and SGL_RS04545 and SGL_RS07325 and SGL_RS07800 and SGL_RS08090 and SGL_RS08200 and SGL_RS08205 and SGL_RS09330 and SGL_RS10440 and SGL_RS11645 and SGL_RS11735 and SGL_RS11935 and SGL_RS12880 and SGL_RS13125 and SGL_RS14050 and SGL_RS14825 and SGL_RS16825 and SGL_RS18130

Genes: SGL_RS06050, SGL_RS03465, SGL_RS04660, SGL_RS05230, SGL_RS05235, SGL_RS05240, SGL_RS05245, SGL_RS05250, SGL_RS05875, SGL_RS07315, SGL_RS07320, SGL_RS07605, SGL_RS08580, SGL_RS08585, SGL_RS08590, SGL_RS10475, SGL_RS10620, SGL_RS12650, SGL_RS13200, SGL_RS13205, SGL_RS13610, SGL_RS16365, SGL_RS17175, SGL_RS17600, SGL_RS18155, SGL_RS06260, SGL_RS08960, SGL_RS11630, SGL_RS10530, SGL_RS12135, SGL_RS13450, SGL_RS01910, SGL_RS02070, SGL_RS02635, SGL_RS02645, SGL_RS03265, SGL_RS04440, SGL_RS04525, SGL_RS04530, SGL_RS04535, SGL_RS04540, SGL_RS04545, SGL_RS07325, SGL_RS07800, SGL_RS08090, SGL_RS08200, SGL_RS08205, SGL_RS09330, SGL_RS10440, SGL_RS11645, SGL_RS11735, SGL_RS11935, SGL_RS12880, SGL_RS13125, SGL_RS14050, SGL_RS14825, SGL_RS16825, SGL_RS18130, SGL_RS02435, SGL_RS02560, SGL_RS02600, SGL_RS03975, SGL_RS04090, SGL_RS06305, SGL_RS06310, SGL_RS09805, SGL_RS09810, SGL_RS09960, SGL_RS11240, SGL_RS12620, SGL_RS12695, SGL_RS17820, SGL_RS17825, SGL_RS17240, SGL_RS11685, SGL_RS14955